A KEGG organism pathway
Organism: Brucella suis ZW046 (Prokaryotes > Bacteria > Alphaproteobacteria > Brucella)
Projected from a reference pathway through KEGG orthologs, so not all of it need apply to this organism.

Interactions and regulation (reference wiring, genes placed by orthology)
Key: -> activation, -| inhibition, => induced expression, =| repressed expression, --- binding, -+- dissociation, ..> indirect effect, -/- lost interaction, ... state change.
the complex of IY72_11255 [fliN] + IY72_11265 [fliM] ..> the complex of IY72_11270 [motA] + IY72_16750 [motB]/IY72_08215 [motB]
D-Ribose -> IY72_02515 [rbsB]/IY72_15920 [rbsB]

Genes
IY72_02515: ABC transporter substrate-binding protein [K10439]
IY72_15920: ABC transporter substrate-binding protein [K10439]
IY72_11265: flagellar motor switch protein FliM [K02416]
IY72_11255: flagellar motor switch protein FliN [K02417]
IY72_11270: flagellar motor protein MotA [K02556]
IY72_16750: flagellar motor protein MotB [K02557]
IY72_08215: hypothetical protein [K02557]

The pathway described above: Bacterial chemotaxis - Brucella suis ZW046
KEGG pathway bsg02030
Class: Cellular Processes > Cell motility

Chemotaxis is the process by which cells sense chemical gradients in their environment and then move towards more favorable conditions. In chemotaxis, events at the receptors control autophosphorylation of the CheA histidine kinase, and the phosphohistidine is the substrate for the response regulator CheY, which catalyzes the transfer of the phosphoryl group to a conserved aspartate. The resulting CheY-P can interact with the switch mechanism in the motor. This interaction causes a change in behavior, such as in direction or speed of rotation of flagella.
